One subsystem of 29394.120 (emmamglass/ProbioticsAndWomensHealth), a genome-scale metabolic model of Dolosigranulum pigrum: 36 reactions and 15 genes.
The model file names no subsystems; reactions are grouped by the subsystem or pathway that their identifiers have in BiGG, VMH, KEGG or MetaCyc, so a group may be only a fragment of its pathway.
Identifiers like dpm:FNV33_01155 are KEGG genes, often of other species, which seem to stand in for this genome's matching genes.

- ATP + Acetyl-CoA + H2CO3 => Malonyl-CoA + ADP + Phosphate + H+ in the cytosol. ACCOACr (EC 6.4.1.2), encoded by dpm:FNV33_01155 or dpm:FNV33_01160 or dpm:FNV33_01145 or dpm:FNV33_01165.
- H+ + Malonyl-CoA + ACP <=> CoA + Malonyl-acyl-carrierprotein- in the cytosol. FabD (EC 2.3.1.39, 2.3.1.85, 2.3.1.86), encoded by dpm:FNV33_01130.
- Malonyl-acyl-carrierprotein- + Butyryl-ACP <=> ACP + CO2 + 3-Oxohexanoyl-[acp] in the cytosol. 3-oxo-hexanoyl-[acyl-carrier protein] synthase (EC 2.3.1.179, 2.3.1.180, 2.3.1.41), encoded by dpm:FNV33_01140.
- D-3-Hydroxyhexanoyl-[acp] + NADP <=> 3-Oxohexanoyl-[acp] + NADPH in the cytosol. 3-Hydroxyhexanoyl-[Acyl-Carrier Protein] Reductase (EC 1.1.1.100, 2.3.1.85, 2.3.1.86), encoded by dpm:FNV33_00480 or dpm:FNV33_01135 or pll:I858_016165.
- Myristoyl-ACP + Malonyl-acyl-carrierprotein- <=> CO2 + 3-oxohexadecanoyl-acp + ACP in the cytosol. 3-oxoacyl-[acyl-carrier-protein] synthase (EC 2.3.1.179, 2.3.1.180, 2.3.1.41), encoded by dpm:FNV33_01140.
- R-3-hydroxypalmitoyl-acyl-carrierprotein- + NADP + 2 H+ <=> 3-oxohexadecanoyl-acp + NADPH in the cytosol. (3R)-3-Hydroxypalmitoyl-[acyl-carrier-protein]:NADP+ oxidoreductase (EC 1.1.1.100, 2.3.1.85, 2.3.1.86), encoded by dpm:FNV33_00480 or dpm:FNV33_01135 or pll:I858_016165.
- Octanoyl-ACP + Malonyl-acyl-carrierprotein- <=> CO2 + 3-oxodecanoyl-acp + ACP in the cytosol. 3-oxo-decanoyl-[acyl-carrier protein] synthase (EC 2.3.1.179, 2.3.1.180, 2.3.1.41), encoded by dpm:FNV33_01140.
- (R)-3-Hydroxydecanoyl-[acyl-carrier protein] + NADP <=> 3-oxodecanoyl-acp + NADPH + H+ in the cytosol. (3R)-3-Hydroxydecanoyl-[acyl-carrier-protein]:NADP+ oxidoreductase (EC 1.1.1.100, 2.3.1.85, 2.3.1.86), encoded by dpm:FNV33_00480 or dpm:FNV33_01135 or pll:I858_016165.
- Dodecanoyl-ACP + Malonyl-acyl-carrierprotein- <=> CO2 + 3-oxotetradecanoyl-acp + ACP in the cytosol. Beta-Ketoacyl-Acp Synthetase (EC 2.3.1.179, 2.3.1.180, 2.3.1.41), encoded by dpm:FNV33_01140.
- HMA + NADP <=> 3-oxotetradecanoyl-acp + NADPH in the cytosol. 3-Oxo-Meristoyl-[Acyl-Carrier Protein] Reductase (EC 1.1.1.100, 2.3.1.85, 2.3.1.86), encoded by dpm:FNV33_00480 or dpm:FNV33_01135 or pll:I858_016165.
- H+ + Hexanoyl-ACP + Malonyl-acyl-carrierprotein- <=> CO2 + 3-oxooctanoyl-acp + ACP in the cytosol. 3-oxo-octanoyl-[acyl-carrier protein] synthase (EC 2.3.1.179, 2.3.1.180, 2.3.1.41), encoded by dpm:FNV33_01140.
- (R)-3-Hydroxyoctanoyl-[acyl-carrier protein] + NADP <=> 3-oxooctanoyl-acp + NADPH + H+ in the cytosol. (3R)-3-Hydroxyoctanoyl-[acyl-carrier-protein]:NADP+ oxidoreductase (EC 1.1.1.100, 2.3.1.85, 2.3.1.86), encoded by dpm:FNV33_00480 or dpm:FNV33_01135 or pll:I858_016165.
- Acetyl-ACP + Malonyl-acyl-carrierprotein- <=> CO2 + Acetoacetyl-ACP + ACP in the cytosol. Acetoacetyl-[Acyl-Carrier Protein] Synthase (EC 2.3.1.179, 2.3.1.180, 2.3.1.41), encoded by dpm:FNV33_01140.
- (R)-3-Hydroxybutanoyl-[acyl-carrier protein] + NADP <=> Acetoacetyl-ACP + NADPH in the cytosol. (3R)-3-Hydroxybutanoyl-[acyl-carrier protein]:NADP+ oxidoreductase (EC 1.1.1.100, 2.3.1.85, 2.3.1.86), encoded by dpm:FNV33_00480 or dpm:FNV33_01135 or pll:I858_016165.
- Decanoyl-ACP + Malonyl-acyl-carrierprotein- <=> CO2 + 3-oxododecanoyl-acp + ACP in the cytosol. 3-oxo-dodecanoyl-[acyl-carrier protein] synthase (EC 2.3.1.179, 2.3.1.180, 2.3.1.41), encoded by dpm:FNV33_01140.
- D-3-Hydroxydodecanoyl-[acp] + NADP <=> 3-oxododecanoyl-acp + NADPH in the cytosol. 3-Oxo-Dodecanoyl-[Acyl-Carrier Protein] Reductase (EC 1.1.1.100, 2.3.1.85, 2.3.1.86), encoded by dpm:FNV33_00480 or dpm:FNV33_01135 or pll:I858_016165.
- H+ + hexadecanoyl-acp + Malonyl-acyl-carrierprotein- <=> 3-Oxostearoyl-[acp] + CO2 + ACP in the cytosol. 3-Oxoacyl-[Acyl-Carrier-Protein] Synthase Homolog (EC 2.3.1.-, 2.3.1.179, 2.3.1.41), encoded by dpm:FNV33_01140.
- H2O + Octanoyl-ACP <=> octanoate + H+ + ACP in the cytosol. Fatty-Acyl-Acp Hydrolase (N-C8:0) (EC 3.1.2.-, 3.1.2.14), encoded by dpm:FNV33_05760.
- H2O + Decanoyl-ACP <=> Decanoate + H+ + ACP in the cytosol. Fatty-Acyl-Acp Hydrolase (N-C10:0) (EC 3.1.2.-, 3.1.2.14), encoded by dpm:FNV33_05760.
- H2O + Dodecanoyl-ACP <=> ddca + H+ + ACP in the cytosol. 3.1.2.21-RXN (EC 3.1.2.14), encoded by dpm:FNV33_05760.
- Acetyl-CoA + ACP <=> CoA + Acetyl-ACP in the cytosol. acetyl-CoA:[acyl-carrier-protein] S-acetyltransferase (EC 2.3.1.179, 2.3.1.180, 2.3.1.38), no gene assigned.
- Butyryl-ACP + NAD <=> But-2-enoyl-[acyl-carrier protein] + NADH + 2 H+ in the cytosol. 2enoyl-acp reductase (c4:0) (EC 1.3.1.9, 2.3.1.86), encoded by dpm:FNV33_01445 or asan:AWM72_00510 or dpm:FNV33_01125.
- (R)-3-Hydroxybutanoyl-[acyl-carrier protein] <=> H2O + But-2-enoyl-[acyl-carrier protein] in the cytosol. Crotonoyl-[Acyl-Carrier-Protein] Hydratase (EC 4.2.1.58), encoded by dpm:FNV33_01150.
- Myristoyl-ACP + NAD <=> (2E)-Tetradecenoyl-[acp] + NADH + 2 H+ in the cytosol. C-acyltransferase(decarboxylating, oxoacyl- and enoyl-reducing) (EC 1.3.1.9, 2.3.1.86), encoded by dpm:FNV33_01445 or asan:AWM72_00510 or dpm:FNV33_01125.
- HMA <=> H2O + (2E)-Tetradecenoyl-[acp] in the cytosol. Fatty-Acid Synthase (EC 2.3.1.85, 2.3.1.86, 4.2.1.59), encoded by dpm:FNV33_01150.
- Dodecanoyl-ACP + NAD <=> (2E)-Dodecenoyl-[acp] + NADH + 2 H+ in the cytosol. Trans Dodec-2-Enoyl-[Acp] Reductase (EC 1.3.1.9, 2.3.1.86), encoded by dpm:FNV33_01445 or asan:AWM72_00510 or dpm:FNV33_01125.
- D-3-Hydroxydodecanoyl-[acp] <=> H2O + (2E)-Dodecenoyl-[acp] in the cytosol. Fatty-Acid Synthase (EC 2.3.1.85, 2.3.1.86, 4.2.1.58), encoded by dpm:FNV33_01150.
- hexadecanoyl-acp + NAD <=> (2E)-Hexadecenoyl-[acp] + NADH + H+ in the cytosol. 2enoyl-acp reductase (c16:0) (EC 1.3.1.9, 2.3.1.86), encoded by dpm:FNV33_01445 or asan:AWM72_00510 or dpm:FNV33_01125.
- 2 H+ + R-3-hydroxypalmitoyl-acyl-carrierprotein- <=> H2O + (2E)-Hexadecenoyl-[acp] in the cytosol. Fatty-Acid Synthase (EC 2.3.1.85, 2.3.1.86, 4.2.1.61), encoded by dpm:FNV33_01150.
- Octanoyl-ACP + NAD <=> (2E)-Octenoyl-[acp] + NADH + H+ in the cytosol. Trans Oct-2-Enoyl-[Acp] Reductase (EC 1.3.1.9, 2.3.1.86), encoded by dpm:FNV33_01445 or asan:AWM72_00510 or dpm:FNV33_01125.
- (R)-3-Hydroxyoctanoyl-[acyl-carrier protein] <=> H2O + (2E)-Octenoyl-[acp] in the cytosol. Fatty-Acid Synthase (EC 2.3.1.85, 2.3.1.86, 4.2.1.58), encoded by dpm:FNV33_01150.
- Decanoyl-ACP + NAD <=> (2E)-Decenoyl-[acp] + NADH + 2 H+ in the cytosol. 2enoyl-acp reductase (c10:0) (EC 1.3.1.9, 2.3.1.86), encoded by dpm:FNV33_01445 or asan:AWM72_00510 or dpm:FNV33_01125.
- (R)-3-Hydroxydecanoyl-[acyl-carrier protein] <=> H2O + H+ + (2E)-Decenoyl-[acp] in the cytosol. Fatty-Acid Synthase (EC 2.3.1.85, 2.3.1.86, 4.2.1.58), encoded by dpm:FNV33_01150.
- Hexanoyl-ACP + NAD <=> (2E)-Hexenoyl-[acp] + NADH + H+ in the cytosol. Trans Hex-2-Enoyl-[Acp]-Reductase (EC 1.3.1.9, 2.3.1.86), encoded by dpm:FNV33_01445 or asan:AWM72_00510 or dpm:FNV33_01125.
- D-3-Hydroxyhexanoyl-[acp] <=> H2O + (2E)-Hexenoyl-[acp] in the cytosol. Fatty-Acid Synthase (EC 2.3.1.85, 2.3.1.86, 4.2.1.58), encoded by dpm:FNV33_01150.
- ATP + CoA + Palmitate => PPi + AMP + H+ + Palmitoyl-CoA in the cytosol. Acyl-Coenzyme A Ligase (EC 6.2.1.3), encoded by vim:GWK91_03040.

Genes: dpm:FNV33_01155, dpm:FNV33_01160, dpm:FNV33_01145, dpm:FNV33_01165, dpm:FNV33_01445, asan:AWM72_00510, dpm:FNV33_01125, dpm:FNV33_00480, dpm:FNV33_01135, pll:I858_016165, dpm:FNV33_01140, dpm:FNV33_01150, dpm:FNV33_05760, vim:GWK91_03040, dpm:FNV33_01130

Subsystem: Fatty acid biosynthesis